Organism: Saccharomyces cerevisiae
Category: Metabolic

Summary:
The biosynthesis of cardiolipin (CL) begins in the endoplasmic reticulum. Glycerone phosphate interacts with an NADPH resulting in the release of NADP and glycerol 3-phosphate. Glycerol 3-phosphate reacts with glycerol-3-phosphate O-acyltransferase resulting in the release of 1-acyl-sn-glycerol 3-phosphate (lysophosphatidic acid or LysoPA). The resulting compound reacts with an acyl-CoA via lysophosphatidate acyltransferase, resulting in the release of a phosphatidic acid (PA or 1,2-diacyl-sn-glycerol 3-phosphate). Phosphatidic acid is transported to the mitochondrial outer membrane. Once in, it gets transported into the mitochondrial inner membrane. The phosphatidic acid reacts with cytidine triphosphate through a phosphatidate cytidyltransferase resulting in the release of a CDP-diacylglycerol (CDP-DG). The resulting compound reacts with a glycerol 3-phosphate through a CDP-diacylglycerol-glycerol-3-phosphate 3-phosphatidyltransferase resulting in the release of cytidine monophosphate and phosphatidylglycerophosphate (PGP). PGP reacts with phosphatidylglycerophosphatase GEP4 resulting in the release of phosphatidylglycerol (PG). PG reacts with a CDP-DG through a cardiolipin synthase resulting in the release of CL and cytidine monophosphate. Cardiolipin remodelling begins with the removal of an acyl chain to form 1-monolysocardiolipin (1-MLCL) via the lipase Cld1p. This is followed by the enzyme Taz1p transferring an acyl chain from a phospholipid (e.g. phosphatidylcholine) to reform cardiolipin.

Steps:
1. Hydrogen Ion + Glycerone phosphate + NADPH => NADP + Glycerol 3-phosphate
2. (2E)-Hexadecenoyl-CoA + Glycerol 3-phosphate => Coenzyme A + 1-palmitoylglycerol 3-phosphate; enzyme: Glycerol-3-phosphate O-acyltransferase (GPT2, SCT1)
3. Palmityl-CoA + 1-palmitoylglycerol 3-phosphate => Coenzyme A + PA(16:0/18:1(9Z)); enzyme: oleoyl-CoA: lysophosphatidate acyltransferase (LOA1, ALE1, TGL4, SLC1, TGL5)
4. Transport: PA(16:0/18:1(9Z)) [Mitochondrial Outer Membrane] => PA(16:0/18:1(9Z)) [Inner Membrane]; transporter: Ups1/Mdm35p heterodimer (UPS1, MDM35)
5. Transport: PA(16:0/18:1(9Z)) [Endoplasmic Reticulum] => PA(16:0/18:1(9Z)) [Mitochondrial Outer Membrane]; transporter: ERMES COMPLEX (MMM1, MDM12, MDM10, MDM34)
6. PA(16:0/18:1(9Z)) + Cytidine triphosphate + Hydrogen Ion => CDP-DG(16:0/18:1(9Z)) + Pyrophosphate; enzyme: Phosphatidate cytidylyltransferase (CDS1, TAM41); EC 2.7.7.41
7. CDP-DG(16:0/18:1(9Z)) + Glycerol 3-phosphate => Cytidine monophosphate + Hydrogen Ion + PGP(16:0/18:1(9Z)); enzyme: CDP-diacylglycerol--glycerol-3-phosphate 3-phosphatidyltransferase (PGS1); EC 2.7.8.5
8. Water + PGP(16:0/18:1(9Z)) => PG(16:0/18:1(9Z)) + Phosphate; enzyme: Phosphatidylglycerophosphatase GEP4, mitochondrial (GEP4); EC 3.1.3.27
9. PG(16:0/18:1(9Z)) + CDP-DG(18:1(11Z)/20:1(11Z)) => Cytidine monophosphate + Hydrogen Ion + CL(16:0/18:1(9Z)/18:1(11Z)/20:1(11Z)); enzyme: Cardiolipin synthase (CMP-forming) (CRD1); EC 2.7.8.41
10. CL(16:0/18:1(9Z)/18:1(11Z)/20:1(11Z)) => CL(16:0/18:1(9Z)/18:1(11Z)/20:1(11Z)) (the change is not specified)
11. CL(16:0/18:1(9Z)/18:1(11Z)/20:1(11Z)) => 1-MLCL(0:0/16:0/16:0/16:0); enzyme: lipase Cldp1 (CENPK1137D_3078)
12. 1-MLCL(0:0/16:0/16:0/16:0) => 2-MLCL(16:0/16:0/16:0/0:0)
13. 2-MLCL(16:0/16:0/16:0/0:0) => 2-MLCL(16:0/16:0/16:0/0:0) (the change is not specified)
14. 2-MLCL(16:0/16:0/16:0/0:0) => CL(16:0/18:1(9Z)/18:1(11Z)/20:1(11Z)); enzyme: transacylase Taz1p (CENPK1137D_1833)

Proteins:
Glycerol-3-phosphate O-acyltransferase 2 (GPT2, P36148); Glycerol-3-phosphate O-acyltransferase 1 (SCT1, P32784); acyl-CoA:lyso-phospholipid acyltransferase (ALE1, Q08548); Probable 1-acyl-sn-glycerol-3-phosphate acyltransferase (SLC1, P33333); Lipase 4 (TGL4, P36165); Lysophosphatidic acid:oleoyl-CoA acyltransferase 1 (LOA1, Q06508); Lipase 5 (TGL5, Q12043); CDP-diacylglycerol--glycerol-3-phosphate 3-phosphatidyltransferase (PGS1, P25578); Phosphatidate cytidylyltransferase, mitochondrial (TAM41, P53230); Phosphatidylglycerophosphatase GEP4, mitochondrial (GEP4, P38812); Protein UPS1, mitochondrial (UPS1, Q05776); Mitochondrial distribution and morphology protein 34 (MDM34, P53083); Phosphatidate cytidylyltransferase (CDS1, P38221); Mitochondrial distribution and morphology protein 35 (MDM35, O60200); Maintenance of mitochondrial morphology protein 1 (MMM1, P41800); Mitochondrial distribution and morphology protein 10 (MDM10, P18409); Mitochondrial distribution and morphology protein 12 (MDM12, Q92328); Cardiolipin synthase (CMP-forming) (CRD1, Q07560); lipase Cldp1 (CENPK1137D_3078, N1P9W4); transacylase Taz1p (CENPK1137D_1833, N1NWI7)

Metabolites:
(2E)-Hexadecenoyl-CoA; 1-MLCL(0:0/16:0/16:0/16:0); 1-palmitoylglycerol 3-phosphate; 2-MLCL(16:0/16:0/16:0/0:0); CDP-DG(16:0/18:1(9Z)); CDP-DG(18:1(11Z)/20:1(11Z)); CL(16:0/18:1(9Z)/18:1(11Z)/20:1(11Z)); Coenzyme A; Cytidine monophosphate; Cytidine triphosphate; Glycerol 3-phosphate; Glycerone phosphate; Hydrogen Ion; NADP; NADPH; PA(16:0/18:1(9Z)); PG(16:0/18:1(9Z)); PGP(16:0/18:1(9Z)); Palmityl-CoA; Phosphate; Pyrophosphate; Water

References:
PMID 24184646

Pathway: Cardiolipin Biosynthesis CL(16:0/18:1(9Z)/18:1(11Z)/20:1(11Z)) (SMP0011760, PW012618)